Cardiolipin Biosynthesis CL(11:0/i-16:0/18:0/i-24:0) (SMP0262597)

Organism: Mus musculus
Category: Metabolite Pathway / Metabolic

Description
Cardiolipin (CL) is an important component of the inner mitochondrial membrane where it constitutes about 20% of the total lipid composition. It is essential for the optimal function of numerous enzymes that are involved in mitochondrial energy metabolism (Wikipedia). Cardiolipin biosynthesis occurs mainly in the mitochondria, but there also exists an alternative synthesis route for CDP-diacylglycerol that takes place in the endoplasmic reticulum. This second route may supplement this pathway. All membrane-localized enzymes are coloured dark green in the image. First, dihydroxyacetone phosphate (or glycerone phosphate) from glycolysis is used by the cytosolic enzyme glycerol-3-phosphate dehydrogenase [NAD(+)] to synthesize sn-glycerol 3-phosphate. Second, the mitochondrial outer membrane enzyme glycerol-3-phosphate acyltransferase esterifies an acyl-group to the sn-1 position of sn-glycerol 3-phosphate to form 1-acyl-sn-glycerol 3-phosphate (lysophosphatidic acid or LPA). Third, the enzyme 1-acyl-sn-glycerol-3-phosphate acyltransferase converts LPA into phosphatidic acid (PA or 1,2-diacyl-sn-glycerol 3-phosphate) by esterifying an acyl-group to the sn-2 position of the glycerol backbone. PA is then transferred to the inner mitochondrial membrane to continue cardiolipin synthesis. Fourth, magnesium-dependent phosphatidate cytidylyltransferase catalyzes the conversion of PA into CDP-diacylglycerol. Fifth, CDP-diacylglycerol--glycerol-3-phosphate 3-phosphatidyltransferase synthesizes phosphatidylglycerophosphate (PGP). Sixth, phosphatidylglycerophosphatase and protein-tyrosine phosphatase dephosphorylates PGP to form phosphatidylglycerol (PG). Last, cardiolipin synthase catalyzes the synthesis of cardiolipin by transferring a phosphatidyl group from a second CDP-diacylglycerol to PG. It requires a divalent metal cation cofactor.

References
PMID 3027100, PMID 3755721, PMID 3015943, PMID 1721057, PMID 16682971, PMID 16141072